One subsystem of AGORA2 Escherichia coli 99 0670, a genome-scale metabolic model of Escherichia coli 99 0670, version 2.01: 19 reactions and 13 genes.

1. 8-amino-7-oxononanoate synthase, EC 2.3.1.47
   L-alanine + proton + Pimeloyl-CoA ⇌ 8-Amino-7-oxononanoate + Carbon dioxide + Coenzyme A  (cytosol)

2. adenosylmethionine-8-amino-7-oxononanoate transaminase, EC 2.6.1.62
   8-Amino-7-oxononanoate + S-Adenosyl-L-methionine ⇌ S-Adenosyl-4-methylthio-2-oxobutanoate + 7,8-Diaminononanoate  (cytosol)
   Genes: 1005423.3.1147.peg

3. dethiobiotin synthase, EC 6.3.3.3
   ATP + Carbon dioxide + 7,8-Diaminononanoate → ADP + Dethiobiotin + 3 proton + hydrogenphosphate  (cytosol)
   Genes: 1005423.3.1151.peg or 1005423.3.2393.peg

4. Biotin synthase, EC 2.8.1.6
   S-Adenosyl-L-methionine + Dethiobiotin + Sulfur → Biotin + 5-Deoxyadenosine + proton + L-methionine  (cytosol)
   Genes: 1005423.3.1148.peg

5. Biotin-amide amidohydrolase
   Biotin amide + Water ⇌ Biotin + Ammonium  (cytosol)
   Genes: WP_001301638.1 or BC77_RS01525

6. Biotin sulfoxide reductase, EC 1.-.-.-
   d-biotin d-sulfoxide + proton + Nicotinamide adenine dinucleotide - reduced → Biotin + Water + Nicotinamide adenine dinucleotide  (cytosol)
   Genes: WP_000185340.1 or BC77_RS03425

7. Biotin sulfoxide reductase, EC 1.-.-.-
   d-biotin d-sulfoxide + proton + Nicotinamide adenine dinucleotide phosphate - reduced → Biotin + Water + Nicotinamide adenine dinucleotide phosphate  (cytosol)
   Genes: WP_000185340.1 or BC77_RS03425

8. biotin-carboxyl-carrier-protein:carbon-dioxide ligase (ADP-forming)
   Holocarboxylase (biotin covalent bound to Lys residue of apoC) + ATP + Bicarbonate → ADP + Carboxybiotin-carboxyl-carrier protein + proton + hydrogenphosphate  (cytosol)
   Genes: (BC77_RS04770 and unknown gene and BC77_RS23580 and BC77_RS04765) or WP_000815575.1

9. Biotinidase (Biotin), EC 3.5.1.12
   Biocytin + Water → Biotin + L-lysine  (cytosol)
   Genes: BC77_RS01525 or WP_001301638.1

10. Malonyl-CoA methyltransferase BioC, EC 2.1.1.197
   S-Adenosyl-L-methionine + Malonyl-CoA → S-Adenosyl-L-homocysteine + Malonyl-CoA methyl ester  (cytosol)

11. Malonyl-CoA condensation catalyzed by FabH
   proton + Malonyl-[acyl-carrier protein] + Malonyl-CoA methyl ester → 3-ketoglutaryl-ACP methyl ester + Carbon dioxide + Coenzyme A  (cytosol)

12. 3-ketoacyl-ACP-reductase (FabG)
   3-ketoglutaryl-ACP methyl ester + proton + Nicotinamide adenine dinucleotide phosphate - reduced → 3-hydroxyglutaryl-ACP methyl ester + Nicotinamide adenine dinucleotide phosphate  (cytosol)

13. 3-hydroxyacyl-ACP-dehydratase (FabZ)
   3-hydroxyglutaryl-ACP methyl ester → Enoylglutaryl-ACP methyl ester + Water  (cytosol)

14. Enoyl-ACP-reductase (FabI)
   Enoylglutaryl-ACP methyl ester + proton + Nicotinamide adenine dinucleotide phosphate - reduced → Glutaryl-ACP methyl ester + Nicotinamide adenine dinucleotide phosphate  (cytosol)

15. Glutaryl-ACP condensation catalyzed by FabB or FabF
   Glutaryl-ACP methyl ester + proton + Malonyl-[acyl-carrier protein] → 3-ketopimeloyl-ACP methyl ester + acyl carrier protein + Carbon dioxide  (cytosol)

16. 3-ketoacyl-ACP-reductase (FabG)
   3-ketopimeloyl-ACP methyl ester + proton + Nicotinamide adenine dinucleotide phosphate - reduced → 3-hydroxypimeloyl-ACP methyl ester + Nicotinamide adenine dinucleotide phosphate  (cytosol)

17. 3-hydroxyacyl-ACP-dehydratase (FabZ)
   3-hydroxypimeloyl-ACP methyl ester → Enoylpimeloyl-ACP methyl ester + Water  (cytosol)

18. Enoyl-ACP-reductase (FabI)
   Enoylpimeloyl-ACP methyl ester + proton + Nicotinamide adenine dinucleotide phosphate - reduced → Nicotinamide adenine dinucleotide phosphate + Pimeloyl-ACP methyl ester  (cytosol)

19. Cleavage of ester from pimeloyl-ACP methyl ester (BioH), EC 3.1.1.85
   Water + Pimeloyl-ACP methyl ester → proton + methanol + Pimeloyl-ACP  (cytosol)
   Genes: 1005423.3.4318_4.peg

Genes: 1005423.3.1147.peg, WP_001301638.1, BC77_RS01525, WP_000185340.1, BC77_RS03425, BC77_RS04770, BC77_RS23580, BC77_RS04765, WP_000815575.1, 1005423.3.1148.peg, 1005423.3.1151.peg, 1005423.3.2393.peg, 1005423.3.4318_4.peg

Subsystem: Biotin metabolism